One subsystem of GCA_051201525.1 (dienerlab/2026_strain_course), a genome-scale metabolic model of an organism or community that the file does not name: 5 reactions and 4 genes.

1. ATP:D-glucosamine 6-phosphotransferase, EC 2.7.1.1, 2.7.1.2
   ATP + GLUM => H+ + ADP + D-Glucosamine phosphate  (cytosol)
   Genes: CP170812_1_29
   KEGG R01961; MetaNetX MNXR100613

2. D-glucosamine-6-phosphate aminohydrolase (ketol isomerizing), EC 3.5.99.6
   H2O + D-Glucosamine phosphate => NH3 + D-fructose-6-phosphate  (cytosol)
   Genes: CP170812_1_2467 or CP170812_1_2472
   KEGG R00765; MetaNetX MNXR99905

3. D-glucosamine-6-phosphate aminohydrolase (ketol isomerizing), EC 3.5.99.6
   H2O + D-Glucosamine phosphate => NH3 + 6-O-phosphonato-beta-D-fructofuranose  (cytosol)
   Genes: CP170812_1_2467 or CP170812_1_2472

4. N-Acetyl-D-glucosamine-6-phosphate amidohydrolase, EC 3.5.1.25
   H2O + N-Acetyl-D-glucosamine 6-phosphate => Acetate + D-Glucosamine phosphate  (cytosol)
   Genes: CP170812_1_2468
   KEGG R02059; MetaNetX MNXR95528

5. N-Acetyl-D-galactosamine 6-phosphate amidohydrolase, EC 3.5.1.25
   H2O + N-Acetyl-D-galactosamine 6-phosphate <=> Acetate + D-Galactosamine 6-phosphate  (cytosol)
   Genes: CP170812_1_2468
   KEGG R05168; MetaNetX MNXR109369

Subsystem: chitin derivatives degradation